AGORA2 Salmonella enterica subsp enterica serovar Newport str CVM 19593: Lysine metabolism
Organism: Salmonella enterica subsp enterica serovar Newport str CVM 19593
22 reactions and 27 genes.

- 2-oxoadipate(2-) + Coenzyme A + Nicotinamide adenine dinucleotide -> Carbon dioxide + glutaryl-CoA(5-) + Nicotinamide adenine dinucleotide - reduced in the cytosol. 2-oxodipate:lipoamide 2-oxidoreductase(decarboxylating and acceptor-succinylating), encoded by WP_000972963.1.
- N2-Acetyl-L-aminoadipyl-delta-phosphate + Nicotinamide adenine dinucleotide phosphate - reduced -> N2-Acetyl-L-aminoadipate semialdehyde + Nicotinamide adenine dinucleotide phosphate + hydrogenphosphate in the cytosol. Lysine biosynthesis AAA pathway 2/AcetylCoA to Lysine, encoded by WP_001289141.1 or WP_000799940.1 or SEEN593_RS27280.
- Water + Lysopine + Nicotinamide adenine dinucleotide phosphate <-> proton + L-lysine + Nicotinamide adenine dinucleotide phosphate - reduced + Pyruvate in the cytosol. N2-(D-1-carboxylethyl)-L-lysine:NADP+ oxidoreductase (L-lysine-forming), encoded by WP_000412193.1 or SEEN593_RS28220.
- L-lysine <-> (3S)-3,6-Diaminohexanoate in the cytosol. Lysine 2,3-aminomutase (EC 5.4.3.2), encoded by SEEN593_RS34770.
- proton + L-lysine -> 1,5-Diaminopentane + Carbon dioxide in the cytosol. lysine decarboxylase (EC 4.1.1.18), encoded by (WP_000978691.1 or WP_001278580.1) or SEEN593_RS39955 or SEEN593_RS35080.
- 1,5-Diaminopentane + 2-Oxoglutarate -> L-glutamate + Water + proton + Piperideine in the cytosol. Cadaverine aminotranferase, no gene assigned.
- 5-Aminopentanoate + 2-Oxoglutarate <-> L-glutamate + 5-Oxopentanoate in the cytosol. 5-aminopentanoate:2-oxoglutarate aminotransferase (EC 2.6.1.48), no gene assigned.
- 2-Oxoglutarate + N-Succinyl-LL-2,6-diaminoheptanedioate <-> L-glutamate + N-Succinyl-2-L-amino-6-oxoheptanedioate in the cytosol. succinyldiaminopimelate transaminase (EC 2.6.1.17), encoded by 858311.3.4576_8.peg.
- Water + Nicotinamide adenine dinucleotide + 5-Oxopentanoate <-> Glutarate + 2 proton + Nicotinamide adenine dinucleotide - reduced in the cytosol. glutarate-semialdehyde:NAD+ oxidoreductase (EC 1.2.1.20), no gene assigned.
- ATP + Coenzyme A + Glutarate -> ADP + glutaryl-CoA(5-) + hydrogenphosphate in the cytosol. glutaryl-CoA synthetase (EC 6.2.1.6), no gene assigned.
- 2 Water + Nicotinamide adenine dinucleotide + Piperideine -> 5-Aminopentanoate + proton + Nicotinamide adenine dinucleotide - reduced in the cytosol. Piperideine dehydrogenase (EC 1.5.1), no gene assigned.
- L-lysine <-> D-lysine in the cytosol. Lysine racemase, encoded by SEEN593_RS36710 or SEEN593_RS44935.
- D-lysine <-> 2,5-Diaminohexanoate in the cytosol. D-2,6-Diaminohexanoic acid 5,6-aminomutase, encoded by WP_000045262.1.
- L-Aspartate 4-semialdehyde + Pyruvate <-> 4-hydroxy-tetrahydrodipicolinate + Water + proton in the cytosol. 4-hydroxy-tetrahydrodipicolinate synthase, encoded by 858311.3.4127.peg or 858311.3.805.peg.
- 4-hydroxy-tetrahydrodipicolinate + proton + Nicotinamide adenine dinucleotide - reduced <-> Water + Nicotinamide adenine dinucleotide + 2,3,4,5-Tetrahydrodipicolinate in the cytosol. 4-hydroxy-tetrahydrodipicolinate reductase, encoded by 858311.3.3087.peg.
- Water + Succinyl-CoA + 2,3,4,5-Tetrahydrodipicolinate -> Coenzyme A + N-Succinyl-2-L-amino-6-oxoheptanedioate in the cytosol. tetrahydrodipicolinate succinylase (EC 2.3.1.117), encoded by 858311.3.2979.peg.
- Water + N6-Acetyl-LL-2,6-diaminoheptanedioate <-> LL-2,6-Diaminoheptanedioate + Acetate in the cytosol. N-acetyl-L,L-diaminopimelate deacetylase (EC 3.5.1.47), encoded by 858311.3.2854_17.peg.
- LL-2,6-Diaminoheptanedioate <-> meso-2,6-Diaminoheptanedioate in the cytosol. diaminopimelate epimerase (EC 5.1.1.7), encoded by WP_001160671.1 or SEEN593_RS36885.
- meso-2,6-Diaminoheptanedioate + proton -> Carbon dioxide + L-lysine in the cytosol. diaminopimelate decarboxylase (EC 4.1.1.20), encoded by 858311.3.2843_22.peg or 858311.3.3652_21.peg or 858311.3.4512_21.peg.
- S-Adenosyl-L-methionine + Peptidyl-L-lysine -> Protein N6-Methyl-L-Lysine + S-Adenosyl-L-homocysteine in the cytosol. HMR 6975 (EC 2.1.1.43), encoded by SEEN593_RS44385.
- Protein N6-Methyl-L-Lysine + S-Adenosyl-L-methionine -> Protein N6,N6-dimethyl-L-lysine + S-Adenosyl-L-homocysteine in the cytosol. S-Adenosyl-L-Methionine:Cytochrome-C-L-Lysine N6-Methyltransferase (EC 2.1.1.43), encoded by SEEN593_RS44385.
- Water + N-Succinyl-LL-2,6-diaminoheptanedioate -> LL-2,6-Diaminoheptanedioate + Succinate in the cytosol. succinyl-diaminopimelate desuccinylase (EC 3.5.1.18), encoded by 858311.3.4133.peg.

Genes: WP_000972963.1, 858311.3.3087.peg, 858311.3.4127.peg, 858311.3.805.peg, WP_001289141.1, WP_000799940.1, SEEN593_RS27280, WP_000412193.1, SEEN593_RS28220, WP_000045262.1, 858311.3.2854_17.peg, 858311.3.2843_22.peg, 858311.3.3652_21.peg, 858311.3.4512_21.peg, WP_001160671.1, SEEN593_RS36885, SEEN593_RS44385, SEEN593_RS34770, WP_000978691.1, WP_001278580.1, SEEN593_RS39955, SEEN593_RS35080, SEEN593_RS36710, SEEN593_RS44935, 858311.3.4133.peg, 858311.3.4576_8.peg, 858311.3.2979.peg